A KEGG organism pathway
Organism: Companilactobacillus farciminis (Prokaryotes > Bacteria > Bacilli > Companilactobacillus)
Projected from a reference pathway through KEGG orthologs, so not all of it need apply to this organism.

## Reactions
  Nitric oxide => Nitrous oxide. 2 Nitric oxide + 2 Ferrocytochrome c + 2 H+ <=> Nitrous oxide + 2 Ferricytochrome c + H2O (R00294, EC 1.7.2.5). Catalysed by nitric oxide reductase subunit B: LF20184_05905.

Name of this pathway: Nitrogen cycle - Companilactobacillus farciminis
KEGG pathway lfm01310
Class: Pathway map
